One subsystem of SRR9206453.asm1 (Gibbons-Lab/2021_microbiome_course_data), a genome-scale metabolic model of an organism or community that the file does not name: 12 reactions and 12 genes.
The model file names no subsystems; reactions are grouped by the subsystem or pathway that their identifiers have in BiGG, VMH, KEGG or MetaCyc, so a group may be only a fragment of its pathway.

1. Aconitate hydratase, EC 4.2.1.3
   Citrate <=> Isocitrate  (cytosol)
   Genes: k141_20_26 or (k141_20_25 and k141_20_26)

2. Aconitase (half-reaction B, Isocitrate hydro-lyase), EC 4.2.1.3
   Cis-Aconitate + H2O <=> Isocitrate  (cytosol)
   Genes: k141_20_26

3. Isocitrate dehydrogenase (NADP), EC 1.1.1.42
   Isocitrate + NADP+ <=> 2-Oxoglutarate + CO2 + NADPH  (cytosol)
   Genes: k141_20_28

4. 2-Oxogluterate dehydrogenase, EC 1.2.1.52, 1.2.4.2, 1.8.1.4, 2.3.1.61
   2-Oxoglutarate + CoA + NAD+ => CO2 + NADH + Succinyl-CoA  (cytosol)
   Genes: k141_23_37 or k141_57_172 or (k141_23_37 and k141_57_172)

5. MNXR84838
   2-Oxoglutarate + CoA + 2 Oxidized ferredoxin => CO2 + 2 Reduced ferredoxin + H+ + Succinyl-CoA  (cytosol)
   Genes: k141_33_260 and k141_33_261

6. Aconitase (half-reaction A, Citrate hydro-lyase), EC 4.2.1.3
   Citrate <=> Cis-Aconitate + H2O  (cytosol)
   Genes: k141_20_26

7. FRD, EC 1.3.5.1
   FADH2 + Fumarate => FAD + Succinate  (cytosol)
   Genes: k141_43_375

8. Fumarate reductase
   Fumarate + Menaquinol 8 => Menaquinone 8 + Succinate  (cytosol)
   Genes: k141_0_72 or k141_43_375 or (k141_0_72 and k141_43_375)

9. Fumarate reductase, EC 1.3.99.1
   2-Demethylmenaquinol 8 + Fumarate => 2-Demethylmenaquinone 8 + Succinate  (cytosol)
   Genes: k141_0_72 or k141_43_375 or (k141_0_72 and k141_43_375)

10. Fumarase, EC 4.2.1.2
   Fumarate + H2O <=> L-Malate  (cytosol)
   Genes: k141_43_294 or k141_57_176

11. Malate dehydrogenase, EC 1.1.1.299, 1.1.1.37
   L-Malate + NAD+ <=> H+ + NADH + Oxaloacetate  (cytosol)
   Genes: k141_43_402

12. Succinate dehydrogenase, EC 1.3.5.1
   FADH2 + Fumarate => FAD + Succinate  (cytosol)
   Genes: k141_0_72 or k141_43_375

Genes: k141_20_26, k141_20_25, k141_23_37, k141_57_172, k141_43_375, k141_0_72, k141_43_294, k141_57_176, k141_20_28, k141_33_260, k141_33_261, k141_43_402

Subsystem: Citric Acid Cycle